One subsystem of 1408452.3 (emmamglass/ProbioticsAndWomensHealth), a genome-scale metabolic model of Mycobacterium genavense ATCC 51234: 10 reactions and 13 genes.
The model file names no subsystems; reactions are grouped by the subsystem or pathway that their identifiers have in BiGG, VMH, KEGG or MetaCyc, so a group may be only a fragment of its pathway.
The model names genes by KEGG entries, such as mfj:MFLOJ_22760. These are probably homologs, not this organism's own genes.

- 5-FU + 5-Deoxyribose-1-phosphate → Doxifluridine + Phosphate in the cytosol. 5'-deoxy-5-fluorouridine:phosphate deoxy-alpha-D-ribosyltransferase (EC 2.4.2.4), encoded by mfj:MFLOJ_22760.
- 5'-Deoxy-5-fluorocytidine + H2O + H+ ⇌ Doxifluridine + NH3 in the cytosol. 5'-deoxy-5-fluorocytidine aminohydrolase (EC 3.5.4.5), encoded by mfj:MFLOJ_22770 or dau:Daud_2046.
- deoxyribose-1-phosphate + 5-FU → Floxuridine + Phosphate in the cytosol. 5-fluorodeoxyuridine:phosphate deoxy-alpha-D-ribosyltransferase (EC 2.4.2.4), encoded by mfj:MFLOJ_22760.
- Acetylhydrazine + Acetyl-CoA → Diacetylhydrazine + CoA in the cytosol. acetyl-CoA:acetylhydrazine N-acetyltransferase (EC 2.3.1.5), encoded by mfj:MFLOJ_40720.
- Isoniazid + Acetyl-CoA → N-Acetylisoniazid + CoA in the cytosol. acetyl-CoA: isoniazid N-acetyltransferase (EC 2.3.1.5), encoded by mfj:MFLOJ_40720.
- 6-Methylmercaptopurine + PRPP ⇌ 6-Methylthioinosine-5'-monophosphate + PPi + H+ in the cytosol. 6-Methylthiopurine 5'-Monophosphate Ribonucleotide:Diphosphate Phospho-D-Ribosyltransferase (EC 2.4.2.8), encoded by mfj:MFLOJ_40020 or mxe:MYXE_04530.
- Mercaptopurine + PRPP ⇌ 6-Thioinosine 5'-monophosphate + PPi + H+ in the cytosol. 6-Thioinosine 5'-Monophosphate:Diphosphate Phospho-D-Ribosyltransferase (EC 2.4.2.8), encoded by mfj:MFLOJ_40020 or mxe:MYXE_04530.
- 6-Thioinosine 5'-monophosphate + H2O + NAD ⇌ 6-Thioxanthine 5'-monophosphate + NADH + H+ in the cytosol. 6-thioinosine 5'-monophosphate:NAD+ oxidoreductase (EC 1.1.1.205), encoded by cau:Caur_0616 or pdj:D0907_03955 or mfj:MFLOJ_23490 or mfj:MFLOJ_23500 or mfv:Mfer_0194 or mfj:MFLOJ_06250.
- H2O + ATP + L-Glutamine + 6-Thioxanthine 5'-monophosphate ⇌ 6-Thioguanosine monophosphate + PPi + AMP + L-Glutamate + 3 H+ in the cytosol. 6-Thioxanthine 5'-Monophosphate:L-Glutamine Amido-Ligase (Amp-Forming) (EC 6.3.5.2), encoded by mfj:MFLOJ_23360.
- Thioguanine + PRPP ⇌ 6-Thioguanosine monophosphate + PPi + H+ in the cytosol. 6-Thioguanosine Monophosphate:Diphosphate Phospho-D-Ribosyltransferase (EC 2.4.2.8), encoded by mfj:MFLOJ_40020 or mxe:MYXE_04530.

Genes: mfj:MFLOJ_22760, cau:Caur_0616, pdj:D0907_03955, mfj:MFLOJ_23490, mfj:MFLOJ_23500, mfv:Mfer_0194, mfj:MFLOJ_06250, mfj:MFLOJ_40720, mfj:MFLOJ_22770, dau:Daud_2046, mfj:MFLOJ_40020, mxe:MYXE_04530, mfj:MFLOJ_23360

Subsystem: Drug metabolism - other enzymes